A KEGG organism pathway
Organism: Cupriavidus sp. ISTL7 (Prokaryotes > Bacteria > Betaproteobacteria > Cupriavidus)
Genes are placed on KEGG's reference pathway by orthology. The organism may not use every step.
Only part of this genome's gene assignments is listed here.

Reactions:
- dTDP-glucose => dTDP-4-oxo-6-deoxy-D-glucose. dTDP-glucose <=> dTDP-4-oxo-6-deoxy-D-glucose + H2O (R06513, EC 4.2.1.46). Catalysed by dTDP-glucose 4,6-dehydratase: rfbB (IC580_02625).

Name of this pathway: Biosynthesis of vancomycin group antibiotics - Cupriavidus sp. ISTL7
KEGG pathway cupr01055
Class: Metabolism > Metabolism of terpenoids and polyketides
